SRR9206212.asm1 (Gibbons-Lab/2021_microbiome_course_data): Folate biosynthesis
Organism: an organism or community that the file does not name
5 reactions and 4 genes.
The model file names no subsystems; reactions are grouped by the subsystem or pathway that their identifiers have in BiGG, VMH, KEGG or MetaCyc, so a group may be only a fragment of its pathway.

1. Dihydrofolate:NAD+ oxidoreductase (DHFOR), EC 1.5.1.3
   Folate + H+ + NADH => 7,8-Dihydrofolate + NAD+  (cytosol)
   Genes: k79_731_1

2. Dihydroneopterin aldolase (DHNPA_1)
   Dihydroneopterin => 2 Amino 4 hydroxy 6 hydroxymethyl 7 8 dihydropteridine + Glycolaldehyde  (cytosol)
   Genes: k79_761_4 or k79_761_5

3. Dihydropteroate synthase (DHPS)
   2 Amino 4 hydroxy 6 hydroxymethyl 7 8 dihydropteridine + 4-Aminobenzoate => Dihydropteroate + H2O  (cytosol)
   Genes: k79_761_6

4. 5,6,7,8-Tetrahydrofolate:NAD+ oxidoreductase (THFOR1), EC 1.5.1.3
   Folate + 2 H+ + 2 NADH => 2 NAD+ + 5,6,7,8-Tetrahydrofolate  (cytosol)
   Genes: k79_731_1

5. 5,6,7,8-Tetrahydrofolate:NADP+ oxidoreductase (THFOR2), EC 1.5.1.3
   Folate + 2 H+ + 2 NADPH => 2 NADP+ + 5,6,7,8-Tetrahydrofolate  (cytosol)
   Genes: k79_731_1